Valine, leucine and isoleucine degradation in Leeuwenhoekiella blandensis MED217
Subsystem of Flavobacterium_sp._MED217_SEED_model (yw595/SEED), a genome-scale metabolic model of Leeuwenhoekiella blandensis MED217. It holds 20 reactions and 12 genes.
The model file names no subsystems; reactions are grouped by the subsystem or pathway that their identifiers have in BiGG, VMH, KEGG or MetaCyc, so a group may be only a fragment of its pathway.

1. L-Valine:2-oxoglutarate aminotransferase, EC 2.6.1.6
   2-Oxoglutarate + L-Valine <=> L-Glutamate + 3-Methyl-2-oxobutanoate  (cytosol)
   Genes: peg.619

2. L-Isoleucine:2-oxoglutarate aminotransferase, EC 2.6.1.42
   2-Oxoglutarate + L-Isoleucine <=> L-Glutamate + 3MOP  (cytosol)
   Genes: peg.619

3. L-Leucine:2-oxoglutarate aminotransferase, EC 2.6.1.6
   2-Oxoglutarate + L-Leucine <=> L-Glutamate + 4MOP  (cytosol)
   Genes: peg.619

4. rxn07432, EC 1.2.4.4
   TPP + H+ + 4MOP => CO2 + 3-Methyl-1-hydroxybutyl-TPP  (cytosol)
   Genes: peg.2455

5. rxn07433, EC 1.2.4.4
   Lipoamide + 3-Methyl-1-hydroxybutyl-TPP <=> TPP + S-(3-Methylbutanoyl)-dihydrolipoamide-E  (cytosol)
   Genes: peg.2455

6. rxn07434, EC 1.2.4.4
   TPP + H+ + 3MOP => CO2 + 2-Methyl-1-hydroxybutyl-TPP  (cytosol)
   Genes: peg.2455

7. rxn07435, EC 1.2.4.4
   Lipoamide + 2-Methyl-1-hydroxybutyl-TPP <=> TPP + S-(2-Methylbutanoyl)-dihydrolipoamide-E  (cytosol)
   Genes: peg.2455

8. rxn07431, EC 1.2.4.4
   Lipoamide + 2-Methyl-1-hydroxypropyl-TPP <=> TPP + S-(2-Methylpropionyl)-dihydrolipoamide  (cytosol)
   Genes: peg.2455

9. rxn07430, EC 1.2.4.4
   TPP + H+ + 3-Methyl-2-oxobutanoate => CO2 + 2-Methyl-1-hydroxypropyl-TPP  (cytosol)
   Genes: peg.2455

10. 2-methylpropanoyl-CoA:enzyme N6-(dihydrolipoyl)lysine, EC 2.3.1.168
   Dihydrolipoamide + Isobutyryl-CoA <=> CoA + S-(2-Methylpropionyl)-dihydrolipoamide  (cytosol)
   Genes: peg.3551

11. (S)-2-methylbutanoyl-CoA:enzyme N6-(dihydrolipoyl)lysine, EC 2.3.1.168
   Dihydrolipoamide + 2-Methylbutyryl-CoA <=> CoA + S-(2-Methylbutanoyl)-dihydrolipoamide-E  (cytosol)
   Genes: peg.3551

12. 3-methylbutanoyl-CoA:enzyme N6-(dihydrolipoyl)lysine, EC 2.3.1.168
   Dihydrolipoamide + Isovaleryl-CoA <=> CoA + S-(3-Methylbutanoyl)-dihydrolipoamide-E  (cytosol)
   Genes: peg.3551

13. 3-Methylcrotonoyl-CoA:carbon-dioxide ligase (ADP-forming), EC 6.4.1.4
   ATP + H2CO3 + Dimethylacryloyl-CoA <=> ADP + Phosphate + H+ + 3-Methylglutaconyl-CoA  (cytosol)
   Genes: peg.538

14. (S)-3-Hydroxy-3-methylglutaryl-CoA hydro-lyase, EC 4.2.1.18
   HMG-CoA <=> H2O + 3-Methylglutaconyl-CoA  (cytosol)
   Genes: peg.1860

15. (S)-3-Hydroxyisobutyryl-CoA hydro-lyase, EC 4.2.1.17
   H2O + Methacrylyl-CoA <=> (S)-3-Hydroxyisobutyryl-CoA  (cytosol)
   Genes: peg.1254

16. (2S,3S)-3-Hydroxy-2-methylbutanoyl-CoA hydro-liase, EC 4.2.1.17
   2-methyl-3-hydroxy-butyryl-CoA <=> H2O + Tiglyl-CoA  (cytosol)
   Genes: (peg.2777) or (peg.1254)

17. (2S,3S)-3-hydroxy-2-methylbutanoyl-CoA:NAD+ oxidoreductase, EC 1.1.1.35
   NAD + 2-methyl-3-hydroxy-butyryl-CoA <=> NADH + H+ + 2-Methylacetoacetyl-CoA  (cytosol)
   Genes: peg.2777

18. Propanoyl-CoA:acetyl-CoA C-acyltransferase, EC 2.3.1.16
   Acetyl-CoA + Propionyl-CoA <=> CoA + 2-Methylacetoacetyl-CoA  (cytosol)
   Genes: (peg.2775) or (peg.2530)

19. (R)-2-Methyl-3-oxopropanoyl-CoA CoA-carbonylmutase, EC 5.4.99.2
   L-methylmalonyl-CoA <=> Succinyl-CoA  (cytosol)
   Genes: (peg.765) or (peg.2914)

20. (R)-2-Methyl-3-oxopropanoyl-CoA 2-epimerase, EC 5.1.99.1
   L-methylmalonyl-CoA <=> D-methylmalonyl-CoA  (cytosol)
   Genes: peg.638